Biosynthesis of cofactors - Corynebacterium xerosis (part 1 of 2)
KEGG pathway cxe01240
Organism: Corynebacterium xerosis (Prokaryotes > Bacteria > Actinomycetota > Corynebacterium)
Projected from a reference pathway through KEGG orthologs, so not all of it need apply to this organism.
Only part of this genome's gene assignments is listed here.
Class: Pathway map

Heme biosynthesis, bacteria, glutamyl-tRNA => coproporphyrin III => heme (module M00926, complete in this genome)
Step 1: L-Glutamyl-tRNA(Glu) => (S)-4-Amino-5-oxopentanoate. L-Glutamyl-tRNA(Glu) + NADPH + H+ <=> (S)-4-Amino-5-oxopentanoate + tRNA(Glu) + NADP+ (R04109, EC 1.2.1.70). Catalysed by glutamyl-tRNA reductase: FOB82_06930.
Step 2: (S)-4-Amino-5-oxopentanoate => 5-Aminolevulinate. 5-Aminolevulinate <=> (S)-4-Amino-5-oxopentanoate (R02272, EC 5.4.3.8). Catalysed by glutamate-1-semialdehyde 2,1-aminomutase: hemL (FOB82_06965).
Step 3: 5-Aminolevulinate => Porphobilinogen. 2 5-Aminolevulinate <=> Porphobilinogen + 2 H2O (R00036, EC 4.2.1.24). Catalysed by porphobilinogen synthase: hemB (FOB82_06945).
Step 4: Porphobilinogen => Hydroxymethylbilane. 4 Porphobilinogen + H2O <=> Hydroxymethylbilane + 4 Ammonia (R00084, EC 2.5.1.61). Catalysed by hydroxymethylbilane synthase: hemC (FOB82_06935).
Step 5: Hydroxymethylbilane => Uroporphyrinogen III. Hydroxymethylbilane <=> Uroporphyrinogen III + H2O (R03165, EC 4.2.1.75). Catalysed by uroporphyrinogen III methyltransferase / synthase: FOB82_06940.
Step 6: Uroporphyrinogen III => Coproporphyrinogen III. Uroporphyrinogen III <=> Coproporphyrinogen III + 4 CO2 (R03197, EC 4.1.1.37). Catalysed by uroporphyrinogen decarboxylase: hemE (FOB82_11600).
Step 7: Coproporphyrinogen III => Coproporphyrin III. Coproporphyrinogen III + 3 Oxygen <=> Coproporphyrin III + 3 Hydrogen peroxide (R04178, EC 1.3.3.15). Catalysed by protoporphyrinogen/coproporphyrinogen III oxidase: hemG (FOB82_11605).
Step 8: Coproporphyrin III => Fe-coproporphyrin III. Fe-coproporphyrin III + 2 H+ <=> Coproporphyrin III + Fe2+ (R11329, EC 4.99.1.9). Catalysed by protoporphyrin/coproporphyrin ferrochelatase: FOB82_12230.
Step 9: Fe-coproporphyrin III => Heme. Fe-coproporphyrin III + 2 Hydrogen peroxide <=> Heme + 2 CO2 + 4 H2O (R11522, EC 1.3.98.5). Catalysed by hydrogen peroxide-dependent heme synthase: FOB82_11610.

Siroheme biosynthesis, glutamyl-tRNA => siroheme (module M00846, complete in this genome)
Step 1: L-Glutamyl-tRNA(Glu) => (S)-4-Amino-5-oxopentanoate. Reaction R04109 (FOB82_06930), as in step 1 of module M00926.
Step 2: (S)-4-Amino-5-oxopentanoate => 5-Aminolevulinate. Reaction R02272 (hemL), as in step 2 of module M00926.
Step 3: 5-Aminolevulinate => Porphobilinogen. Reaction R00036 (hemB), as in step 3 of module M00926.
Step 4: Porphobilinogen => Hydroxymethylbilane. Reaction R00084 (hemC), as in step 4 of module M00926.
Step 5: Hydroxymethylbilane => Uroporphyrinogen III. Reaction R03165 (FOB82_06940), as in step 5 of module M00926.
Step 6: Uroporphyrinogen III => Precorrin 2. 2 S-Adenosyl-L-methionine + Uroporphyrinogen III <=> 2 S-Adenosyl-L-homocysteine + Precorrin 2 (R03194, EC 2.1.1.107). Catalysed by uroporphyrin-III C-methyltransferase / precorrin-2 dehydrogenase / sirohydrochlorin ferrochelatase: cobA (FOB82_11015); uroporphyrinogen III methyltransferase / synthase: FOB82_06940.
Step 7: Precorrin 2 => Sirohydrochlorin. Precorrin 2 + NAD+ <=> Sirohydrochlorin + NADH + H+ (R03947, EC 1.3.1.76). Catalysed by uroporphyrin-III C-methyltransferase / precorrin-2 dehydrogenase / sirohydrochlorin ferrochelatase: cobA.
Step 8: Sirohydrochlorin => Siroheme. Siroheme + 2 H+ <=> Fe2+ + Sirohydrochlorin (R02864, EC 4.99.1.4). Catalysed by uroporphyrin-III C-methyltransferase / precorrin-2 dehydrogenase / sirohydrochlorin ferrochelatase: cobA.

Tetrahydrofolate biosynthesis, GTP => THF (module M00126, complete in this genome)
Step 1: GTP => Formamidopyrimidine nucleoside triphosphate. GTP + H2O <=> Formamidopyrimidine nucleoside triphosphate (R00428, EC 3.5.4.16). Catalysed by GTP cyclohydrolase IA: folE (FOB82_04150).
Step 2: Formamidopyrimidine nucleoside triphosphate => 2,5-Diaminopyrimidine nucleoside triphosphate. Formamidopyrimidine nucleoside triphosphate + H2O <=> 2,5-Diaminopyrimidine nucleoside triphosphate + Formate (R05046, EC 3.5.4.16). Catalysed by GTP cyclohydrolase IA: folE.
Step 3: 2,5-Diaminopyrimidine nucleoside triphosphate <=> 2,5-Diamino-6-(5'-triphosphoryl-3',4'-trihydroxy-2'-oxopentyl)-amino-4-oxopyrimidine (R05048, EC 3.5.4.16). Catalysed by GTP cyclohydrolase IA: folE.
Step 4: 2,5-Diamino-6-(5'-triphosphoryl-3',4'-trihydroxy-2'-oxopentyl)-amino-4-oxopyrimidine => 7,8-Dihydroneopterin 3'-triphosphate. 7,8-Dihydroneopterin 3'-triphosphate + H2O <=> 2,5-Diamino-6-(5'-triphosphoryl-3',4'-trihydroxy-2'-oxopentyl)-amino-4-oxopyrimidine (R04639, EC 3.5.4.16). Catalysed by GTP cyclohydrolase IA: folE.
Step 5: 7,8-Dihydroneopterin 3'-triphosphate => Dihydroneopterin phosphate. Reaction R04638.
Step 6: Dihydroneopterin phosphate => 7,8-Dihydroneopterin. Reaction R04621.
- Alternative to steps 5-6: 7,8-Dihydroneopterin 3'-triphosphate => 7,8-Dihydroneopterin. 7,8-Dihydroneopterin 3'-triphosphate + 3 H2O <=> 7,8-Dihydroneopterin + 3 Orthophosphate (R04620, EC 3.1.3.1). Catalysed by alkaline phosphatase D: FOB82_05130.
Step 7: 7,8-Dihydroneopterin => 6-(Hydroxymethyl)-7,8-dihydropterin. 7,8-Dihydroneopterin <=> Glycolaldehyde + 6-(Hydroxymethyl)-7,8-dihydropterin (R03504, EC 4.1.2.25). Catalysed by 7,8-dihydroneopterin aldolase/epimerase/oxygenase: folB (FOB82_04140).
Step 8: 6-(Hydroxymethyl)-7,8-dihydropterin => 6-Hydroxymethyl-7,8-dihydropterin diphosphate. ATP + 6-(Hydroxymethyl)-7,8-dihydropterin <=> AMP + 6-Hydroxymethyl-7,8-dihydropterin diphosphate (R03503, EC 2.7.6.3). Catalysed by 2-amino-4-hydroxy-6-hydroxymethyldihydropteridine diphosphokinase: folK (FOB82_04135).
Step 9: From the product of step 7: 6-(Hydroxymethyl)-7,8-dihydropterin => Dihydropteroate. 6-(Hydroxymethyl)-7,8-dihydropterin + 4-Aminobenzoate <=> Dihydropteroate + H2O (R03066, EC 2.5.1.15). Catalysed by dihydropteroate synthase: folP (FOB82_04145), folP (FOB82_09360).
Step 10: From the product of step 8: 6-Hydroxymethyl-7,8-dihydropterin diphosphate => Dihydropteroate. 6-Hydroxymethyl-7,8-dihydropterin diphosphate + 4-Aminobenzoate <=> Diphosphate + Dihydropteroate (R03067, EC 2.5.1.15). Catalysed by dihydropteroate synthase: folP.
Step 11: Dihydropteroate => Dihydrofolate. ATP + Dihydropteroate + L-Glutamate <=> ADP + Orthophosphate + Dihydrofolate (R02237, EC 6.3.2.12, 6.3.2.17). Catalysed by dihydrofolate synthase / folylpolyglutamate synthase: FOB82_08765.
Step 12: Dihydrofolate <=> Tetrahydrofolate. Tetrahydrofolate + NAD+ <=> Dihydrofolate + NADH + H+ (R00936, EC 1.5.1.3). Catalysed by dihydrofolate reductase: FOB82_07865. Alternatively: Tetrahydrofolate + NADP+ <=> Dihydrofolate + NADPH + H+ (R00939, EC 1.5.1.3). Catalysed by dihydrofolate reductase: FOB82_07865.

Pyrimidine ribonucleotide biosynthesis, UMP => UDP/UTP,CDP/CTP (module M00052, complete in this genome)
Step 1: UMP <=> UDP. ATP + UMP <=> ADP + UDP (R00158, EC 2.7.4.22). Catalysed by uridylate kinase: FOB82_10865.
Step 2: UDP <=> UTP. ATP + UDP <=> ADP + UTP (R00156, EC 2.7.4.6). Catalysed by nucleoside-diphosphate kinase: FOB82_08775.
Step 3: UTP => CTP. ATP + UTP + Ammonia <=> ADP + Orthophosphate + CTP (R00571, EC 6.3.4.2). Catalysed by CTP synthase: FOB82_12885. Alternatively: ATP + UTP + L-Glutamine + H2O <=> ADP + Orthophosphate + CTP + L-Glutamate (R00573, EC 6.3.4.2). Catalysed by CTP synthase: FOB82_12885.
Step 4: CTP <=> CDP. ATP + CDP <=> ADP + CTP (R00570, EC 2.7.4.6). Catalysed by nucleoside-diphosphate kinase: FOB82_08775.

NAD biosynthesis, aspartate => quinolinate => NAD (module M00115, complete in this genome)
Step 1: L-Aspartate => Iminoaspartate. L-Aspartate + Oxygen <=> Iminoaspartate + Hydrogen peroxide (R00481, EC 1.4.3.16). Catalysed by L-aspartate oxidase: FOB82_00445.
Step 2: Iminoaspartate => Quinolinate. Quinolinate + 2 H2O + Orthophosphate <=> Iminoaspartate + Glycerone phosphate (R04292, EC 2.5.1.72). Catalysed by quinolinate synthase: nadA (FOB82_00450).
Step 3: Quinolinate => Nicotinate D-ribonucleotide. Nicotinate D-ribonucleotide + Diphosphate + CO2 <=> Quinolinate + 5-Phospho-alpha-D-ribose 1-diphosphate (R03348, EC 2.4.2.19). Catalysed by nicotinate-nucleotide pyrophosphorylase (carboxylating): FOB82_00440.
Step 4: Nicotinate D-ribonucleotide => Deamino-NAD+. ATP + Nicotinate D-ribonucleotide <=> Diphosphate + Deamino-NAD+ (R03005, EC 2.7.7.18). Catalysed by nicotinate-nucleotide adenylyltransferase: FOB82_08825.
Step 5: Deamino-NAD+ => NAD+. ATP + Deamino-NAD+ + Ammonia <=> AMP + Diphosphate + NAD+ (R00189, EC 6.3.1.5). Catalysed by NAD+ synthase: nadE (FOB82_08355).

Coenzyme A biosynthesis, pantothenate => CoA (module M00120, complete in this genome)
Step 1: Pantothenate => D-4'-Phosphopantothenate. ATP + Pantothenate <=> ADP + D-4'-Phosphopantothenate (R03018, EC 2.7.1.33). Catalysed by type I pantothenate kinase: FOB82_02010.
Step 2: D-4'-Phosphopantothenate => (R)-4'-Phosphopantothenoyl-L-cysteine. CTP + D-4'-Phosphopantothenate + L-Cysteine <=> CMP + Diphosphate + (R)-4'-Phosphopantothenoyl-L-cysteine (R04231, EC 6.3.2.5). Catalysed by phosphopantothenoylcysteine decarboxylase / phosphopantothenate---cysteine ligase: coaBC (FOB82_11965).
Step 3: (R)-4'-Phosphopantothenoyl-L-cysteine => Pantetheine 4'-phosphate. (R)-4'-Phosphopantothenoyl-L-cysteine <=> Pantetheine 4'-phosphate + CO2 (R03269, EC 4.1.1.36). Catalysed by phosphopantothenoylcysteine decarboxylase / phosphopantothenate---cysteine ligase: coaBC.
Step 4: Pantetheine 4'-phosphate => Dephospho-CoA. ATP + Pantetheine 4'-phosphate <=> Diphosphate + Dephospho-CoA (R03035, EC 2.7.7.3). Catalysed by pantetheine-phosphate adenylyltransferase: coaD (FOB82_10390).
Step 5: Dephospho-CoA => CoA. ATP + Dephospho-CoA <=> ADP + CoA (R00130, EC 2.7.1.24). Catalysed by dephospho-CoA kinase: FOB82_00165.

Biotin biosynthesis, pimeloyl-ACP/CoA => biotin (module M00123, complete in this genome)
Step 1: Pimeloyl-[acyl-carrier protein] => 8-Amino-7-oxononanoate. Pimeloyl-[acyl-carrier protein] + L-Alanine <=> 8-Amino-7-oxononanoate + Acyl-carrier protein + CO2 (R10124, EC 2.3.1.47). Catalysed by 8-amino-7-oxononanoate synthase: FOB82_00460.
Step 2: New starting compound: Pimeloyl-CoA => 8-Amino-7-oxononanoate. Pimeloyl-CoA + L-Alanine <=> 8-Amino-7-oxononanoate + CoA + CO2 (R03210, EC 2.3.1.47). Catalysed by 8-amino-7-oxononanoate synthase: FOB82_00460.
Step 3: 8-Amino-7-oxononanoate => 7,8-Diaminononanoate. S-Adenosyl-L-methionine + 8-Amino-7-oxononanoate <=> S-Adenosyl-4-methylthio-2-oxobutanoate + 7,8-Diaminononanoate (R03231, EC 2.6.1.62). Catalysed by adenosylmethionine---8-amino-7-oxononanoate aminotransferase: FOB82_12820.
Step 4: 7,8-Diaminononanoate => Dethiobiotin. ATP + 7,8-Diaminononanoate + CO2 <=> ADP + Orthophosphate + Dethiobiotin (R03182, EC 6.3.3.3). Catalysed by dethiobiotin synthetase: FOB82_12815, FOB82_12835.
Step 5: Dethiobiotin => Biotin. Dethiobiotin + Sulfur donor + 2 S-Adenosyl-L-methionine + 2 e- + 2 H+ <=> Biotin + 2 L-Methionine + 2 5'-Deoxyadenosine (R01078, EC 2.8.1.6). Catalysed by biotin synthase: bioB (FOB82_00470).

Adenine ribonucleotide biosynthesis, IMP => ADP,ATP (module M00049, complete in this genome)
Step 1: IMP => N6-(1,2-Dicarboxyethyl)-AMP. GTP + IMP + L-Aspartate <=> GDP + Orthophosphate + N6-(1,2-Dicarboxyethyl)-AMP (R01135, EC 6.3.4.4). Catalysed by adenylosuccinate synthase: FOB82_04505.
Step 2: N6-(1,2-Dicarboxyethyl)-AMP => AMP. N6-(1,2-Dicarboxyethyl)-AMP <=> Fumarate + AMP (R01083, EC 4.3.2.2). Catalysed by adenylosuccinate lyase: FOB82_03790.
Step 3: AMP => ADP. ATP + AMP <=> 2 ADP (R00127, EC 2.7.4.3). Catalysed by adenylate kinase: FOB82_07365.
Step 4: ADP => ATP. ATP + NDP <=> ADP + Nucleoside triphosphate (R00331, EC 2.7.4.6). Catalysed by nucleoside-diphosphate kinase: FOB82_08775.

Lipoic acid biosynthesis, plants and bacteria, octanoyl-ACP => dihydrolipoyl-E2/H (module M00881, complete in this genome)
Step 1: Octanoyl-[acp] => [Lipoyl-carrier protein E2]-N6-octanoyl-L-lysine. Octanoyl-[acp] + Lipoyl-carrier protein E2 <=> [Lipoyl-carrier protein E2]-N6-octanoyl-L-lysine + Acyl-carrier protein (R12427, EC 2.3.1.181). Catalysed by lipoyl(octanoyl) transferase: lipB (FOB82_00965).
Step 2: [Lipoyl-carrier protein E2]-N6-octanoyl-L-lysine => Enzyme N6-(dihydrolipoyl)lysine. [Lipoyl-carrier protein E2]-N6-octanoyl-L-lysine + [Fe-S] cluster scaffold protein carrying a [4Fe-4S]2+ cluster + 2 S-Adenosyl-L-methionine + 2 Reduced [2Fe-2S] ferredoxin + 8 H+ <=> Enzyme N6-(dihydrolipoyl)lysine + [Fe-S] cluster scaffold protein + 2 Hydrogen sulfide + 4 Fe2+ + 2 L-Methionine + 2 5'-Deoxyadenosine + 2 Oxidized [2Fe-2S] ferredoxin (R12423, EC 2.8.1.8). Catalysed by lipoyl synthase: lipA (FOB82_00970).
Step 3: From the substrate of step 1: Octanoyl-[acp] => [Glycine cleavage system H]-N6-octanoyl-L-lysine. Octanoyl-[acp] + Glycine cleavage system H <=> [Glycine cleavage system H]-N6-octanoyl-L-lysine + Acyl-carrier protein (R12428, EC 2.3.1.181). Catalysed by lipoyl(octanoyl) transferase: lipB.
Step 4: [Glycine cleavage system H]-N6-octanoyl-L-lysine => Dihydrolipoylprotein. [Glycine cleavage system H]-N6-octanoyl-L-lysine + [Fe-S] cluster scaffold protein carrying a [4Fe-4S]2+ cluster + 2 S-Adenosyl-L-methionine + 2 Reduced [2Fe-2S] ferredoxin + 8 H+ <=> Dihydrolipoylprotein + [Fe-S] cluster scaffold protein + 2 Hydrogen sulfide + 4 Fe2+ + 2 L-Methionine + 2 5'-Deoxyadenosine + 2 Oxidized [2Fe-2S] ferredoxin (R12424, EC 2.8.1.8). Catalysed by lipoyl synthase: lipA.

Cobalamin biosynthesis, aerobic, uroporphyrinogen III => precorrin 2 => cobyrinate a,c-diamide (module M00925, partly present)
Step 1: Uroporphyrinogen III => Precorrin 2. Reaction R03194 (cobA, FOB82_06940), as in step 6 of module M00846.
Step 2: Precorrin 2 => Precorrin 3A. S-Adenosyl-L-methionine + Precorrin 2 <=> S-Adenosyl-L-homocysteine + Precorrin 3A + H+ (R03948, EC 2.1.1.130). Catalysed by precorrin-2 C20-methyltransferase / precorrin-3B C17-methyltransferase: cobJ (FOB82_12505).
Step 3: Precorrin 3A => Precorrin 3B. Precorrin 3A + Oxygen + NADH + H+ <=> Precorrin 3B + NAD+ + H2O (R05217, EC 1.14.13.83). Catalysed by precorrin-3B synthase: FOB82_12515.
Step 4: Precorrin 3B => Precorrin 4. S-Adenosyl-L-methionine + Precorrin 3B <=> S-Adenosyl-L-homocysteine + Precorrin 4 (R05180, EC 2.1.1.131). Catalysed by precorrin-2 C20-methyltransferase / precorrin-3B C17-methyltransferase: cobJ.
Step 5: Precorrin 4 => Precorrin 5. S-Adenosyl-L-methionine + Precorrin 4 <=> S-Adenosyl-L-homocysteine + Precorrin 5 (R05181, EC 2.1.1.133). Catalysed by precorrin-4/cobalt-precorrin-4 C11-methyltransferase: cobM (FOB82_12495).
Step 6: Precorrin 5 => Precorrin 6X. Precorrin 6X + Acetate + S-Adenosyl-L-homocysteine <=> Precorrin 5 + S-Adenosyl-L-methionine + H2O (R05219, EC 2.1.1.152). Catalysed by precorrin-6A synthase: FOB82_02880.
Step 7: Precorrin 6X => Precorrin 6Y. Precorrin 6Y + NADP+ <=> Precorrin 6X + NADPH + H+ (R05150, EC 1.3.1.54). Catalysed by precorrin-6A/cobalt-precorrin-6A reductase: FOB82_12500.
Step 8: Precorrin 6Y => Precorrin 8X. 2 S-Adenosyl-L-methionine + Precorrin 6Y <=> 2 S-Adenosyl-L-homocysteine + Precorrin 8X + CO2 (R05149, EC 2.1.1.132). Catalysed by precorrin-6B C5,15-methyltransferase / cobalt-precorrin-6B C5,C15-methyltransferase: cbiE (FOB82_12490).
Step 9: Precorrin 8X <=> Hydrogenobyrinate (R05177, EC 5.4.99.61). Catalysed by precorrin-8X/cobalt-precorrin-8 methylmutase: FOB82_12510.
Step 10: Hydrogenobyrinate => Hydrogenobyrinate a,c diamide. Hydrogenobyrinate + 2 L-Glutamine + 2 ATP + 2 H2O <=> Hydrogenobyrinate a,c diamide + 2 Orthophosphate + 2 L-Glutamate + 2 ADP (R05224, EC 6.3.5.9). Catalysed by cobyrinic acid a,c-diamide synthase: FOB82_11010.
Step 11: Hydrogenobyrinate a,c diamide => Cob(II)yrinate a,c diamide. Hydrogenobyrinate a,c diamide + Cobalt ion + ATP + H2O <=> Cob(II)yrinate a,c diamide + Orthophosphate + ADP + H+ (R05227, EC 6.6.1.2). Catalysed by cobaltochelatase CobN: cobN (FOB82_12525).

Heme biosynthesis, plants and bacteria, glutamate => heme (module M00121, partly present)
Step 1: L-Glutamate => L-Glutamyl-tRNA(Glu). tRNA(Glu) + L-Glutamate + ATP <=> L-Glutamyl-tRNA(Glu) + Diphosphate + AMP (R05578, EC 6.1.1.17). Catalysed by glutamyl-tRNA synthetase: FOB82_06300, FOB82_10260.
Step 2: L-Glutamyl-tRNA(Glu) => (S)-4-Amino-5-oxopentanoate. Reaction R04109 (FOB82_06930), as in step 1 of module M00926.
Step 3: (S)-4-Amino-5-oxopentanoate => 5-Aminolevulinate. Reaction R02272 (hemL), as in step 2 of module M00926.
Step 4: 5-Aminolevulinate => Porphobilinogen. Reaction R00036 (hemB), as in step 3 of module M00926.
Step 5: Porphobilinogen => Hydroxymethylbilane. Reaction R00084 (hemC), as in step 4 of module M00926.
Step 6: Hydroxymethylbilane => Uroporphyrinogen III. Reaction R03165 (FOB82_06940), as in step 5 of module M00926.
Step 7: Uroporphyrinogen III => Coproporphyrinogen III. Reaction R03197 (hemE), as in step 6 of module M00926.
Step 8: Coproporphyrinogen III => Protoporphyrinogen IX. Reaction R03220 or R06895.
Step 9: Protoporphyrinogen IX => Protoporphyrin. Protoporphyrinogen IX + 3 Oxygen <=> Protoporphyrin + 3 Hydrogen peroxide (R03222, EC 1.3.3.4). Catalysed by protoporphyrinogen/coproporphyrinogen III oxidase: hemG.
Step 10: Protoporphyrin => Heme. Protoporphyrin + Fe2+ <=> Heme + 2 H+ (R00310, EC 4.98.1.1). Catalysed by protoporphyrin/coproporphyrin ferrochelatase: FOB82_12230.

Riboflavin biosynthesis, plants and bacteria, GTP => riboflavin/FMN/FAD (module M00125, partly present)
Step 1: GTP => 2,5-Diamino-6-(5-phospho-D-ribosylamino)pyrimidin-4(3H)-one. GTP + 4 H2O <=> Formate + 2,5-Diamino-6-(5-phospho-D-ribosylamino)pyrimidin-4(3H)-one + 2 Orthophosphate (R00425, EC 3.5.4.25). Catalysed by 3,4-dihydroxy 2-butanone 4-phosphate synthase / GTP cyclohydrolase II: FOB82_12010.
Step 2: 2,5-Diamino-6-(5-phospho-D-ribosylamino)pyrimidin-4(3H)-one => 5-Amino-6-(5'-phosphoribosylamino)uracil. 2,5-Diamino-6-(5-phospho-D-ribosylamino)pyrimidin-4(3H)-one + H2O <=> 5-Amino-6-(5'-phosphoribosylamino)uracil + Ammonia (R03459, EC 3.5.4.26). Catalysed by diaminohydroxyphosphoribosylaminopyrimidine deaminase / 5-amino-6-(5-phosphoribosylamino)uracil reductase: ribD (FOB82_12000).
Step 3: 5-Amino-6-(5'-phosphoribosylamino)uracil => 5-Amino-6-(5'-phospho-D-ribitylamino)uracil. 5-Amino-6-(5'-phospho-D-ribitylamino)uracil + NADP+ <=> 5-Amino-6-(5'-phosphoribosylamino)uracil + NADPH + H+ (R03458, EC 1.1.1.193). Catalysed by diaminohydroxyphosphoribosylaminopyrimidine deaminase / 5-amino-6-(5-phosphoribosylamino)uracil reductase: ribD.
Step 4: 5-Amino-6-(5'-phospho-D-ribitylamino)uracil => 5-Amino-6-(1-D-ribitylamino)uracil. Reaction R07280.
Step 5: New starting compound: D-Ribulose 5-phosphate => L-3,4-Dihydroxybutan-2-one 4-phosphate. D-Ribulose 5-phosphate <=> L-3,4-Dihydroxybutan-2-one 4-phosphate + Formate (R07281, EC 4.1.99.12). Catalysed by 3,4-dihydroxy 2-butanone 4-phosphate synthase / GTP cyclohydrolase II: FOB82_12010.
Step 6: 5-Amino-6-(1-D-ribitylamino)uracil + L-3,4-Dihydroxybutan-2-one 4-phosphate => 6,7-Dimethyl-8-(D-ribityl)lumazine. 5-Amino-6-(1-D-ribitylamino)uracil + L-3,4-Dihydroxybutan-2-one 4-phosphate <=> 6,7-Dimethyl-8-(D-ribityl)lumazine + 2 H2O + Orthophosphate (R04457, EC 2.5.1.78). Catalysed by 6,7-dimethyl-8-ribityllumazine synthase: FOB82_12015.
Step 7: 6,7-Dimethyl-8-(D-ribityl)lumazine => Riboflavin. 2 6,7-Dimethyl-8-(D-ribityl)lumazine <=> Riboflavin + 5-Amino-6-(1-D-ribitylamino)uracil (R00066, EC 2.5.1.9). Catalysed by riboflavin synthase: FOB82_12005.
Step 8: Riboflavin => FMN. ATP + Riboflavin <=> ADP + FMN (R00549, EC 2.7.1.26). Catalysed by riboflavin kinase / FMN adenylyltransferase: FOB82_11130.
Step 9: FMN => FAD. ATP + FMN <=> Diphosphate + FAD (R00161, EC 2.7.7.2). Catalysed by riboflavin kinase / FMN adenylyltransferase: FOB82_11130.

Menaquinone biosynthesis, chorismate (+ polyprenyl-PP) => menaquinol (module M00116, partly present)
Step 1: Chorismate <=> Isochorismate. Reaction R01717.
Step 2: Isochorismate => 2-Succinyl-5-enolpyruvyl-6-hydroxy-3-cyclohexene-1-carboxylate. Isochorismate + 2-Oxoglutarate <=> 2-Succinyl-5-enolpyruvyl-6-hydroxy-3-cyclohexene-1-carboxylate + CO2 (R08165, EC 2.2.1.9). Catalysed by 2-succinyl-5-enolpyruvyl-6-hydroxy-3-cyclohexene-1-carboxylate synthase: FOB82_07060.
